Secondary transporters in an organism or community that the file does not name
Subsystem of W291_S157.asm1 (Gibbons-Lab/2023_cdiff_venturelli), a genome-scale metabolic model of an organism or community that the file does not name. It holds 13 reactions and 21 genes.
The model file names no subsystems; reactions are grouped by the subsystem or pathway that their identifiers have in BiGG, VMH, KEGG or MetaCyc, so a group may be only a fragment of its pathway.

reaction | equation | compartment | EC | gene rule | PMID
ABG4t2 | 4-aminobenzoate-glutamate [extracellular space] + H+ [extracellular space] => 4-aminobenzoate-glutamate [cytosol] + H+ [cytosol] | several | - | W291_S157_k141_142_289 or W291_S157_k141_142_88 | -
CAt6 | Calcium [cytosol] + Sodium [extracellular space] <=> Calcium [extracellular space] + Sodium [cytosol] | several | - | W291_S157_k141_93_56 | -
CELBt2 | Cellobiose [extracellular space] + H+ [extracellular space] => Cellobiose [cytosol] + H+ [cytosol] | several | - | W291_S157_k141_79_33 | -
2-dehydro-3-deoxy-D-gluconate transport via proton symport, reversible | 2-Dehydro-3-deoxy-D-gluconate [extracellular space] + H+ [extracellular space] => 2-Dehydro-3-deoxy-D-gluconate [cytosol] + H+ [cytosol] | several | - | W291_S157_k141_142_181 or W291_S157_k141_142_253 | -
GALt2_3 | Beta D-Galactose [extracellular space] + H+ [extracellular space] => Beta D-Galactose [cytosol] + H+ [cytosol] | several | - | W291_S157_k141_79_33 | -
GLCAt2 | Alpha D-glucose [extracellular space] + H+ [extracellular space] => Alpha D-glucose [cytosol] + H+ [cytosol] | several | - | W291_S157_k141_79_33 | -
HMR 3951 | Sodium [extracellular space] + Sulfite [extracellular space] => Sodium [cytosol] + Sulfite [cytosol] | several | - | W291_S157_k141_114_27 or W291_S157_k141_93_18 | -
MALt3r | H+ [extracellular space] + L-Malate [cytosol] => H+ [cytosol] + L-Malate [extracellular space] | several | - | W291_S157_k141_114_45 or W291_S157_k141_142_16 | -
NAt6 | H+ [extracellular space] + Sodium [extracellular space] => H+ [cytosol] + Sodium [cytosol] | several | - | W291_S157_k141_114_128 or W291_S157_k141_114_167 or W291_S157_k141_45_15 or W291_S157_k141_93_136 or W291_S157_k141_93_165 or W291_S157_k141_98_27 | -
D sorbitol transport in via proton symport | H+ [extracellular space] + D-Sorbitol [extracellular space] => H+ [cytosol] + D-Sorbitol [cytosol] | several | - | W291_S157_k141_79_33 | -
XANt3 | Uracil [extracellular space] + Xanthine [extracellular space] => Uracil [cytosol] + Xanthine [cytosol] | several | - | W291_S157_k141_114_25 | -
Major Facilitator(MFS) TCDB:2.A.18.6.3 | L-Aspartate [extracellular space] + Sodium [extracellular space] => L-Aspartate [cytosol] + Sodium [cytosol] | several | - | W291_S157_k141_114_96 or W291_S157_k141_79_25 | -
Major Facilitator(MFS) TCDB:2.A.1.14.6 | Sodium [extracellular space] + Phosphate [extracellular space] => Sodium [cytosol] + Phosphate [cytosol] | several | - | W291_S157_k141_115_112 or W291_S157_k141_89_98 | -